One subsystem of 1091045.3 (emmamglass/PATHGENN), a genome-scale metabolic model of Cutibacterium acnes subsp. defendens ATCC 11828: 4 reactions and 11 genes.
The model file names no subsystems; reactions are grouped by the subsystem or pathway that their identifiers have in BiGG, VMH, KEGG or MetaCyc, so a group may be only a fragment of its pathway.
Identifiers like dda:Dd703_0065 are KEGG genes, often of other species, which seem to stand in for this genome's matching genes.

1. Hexokinase, EC 2.7.1.1, 2.7.1.2
   ATP + D-Glucose <-> ADP + H+ + D-glucose-6-phosphate  (cytosol)
   Genes: dda:Dd703_0065 or myl:C3E77_01360 or thep:DYI95_002285 or pad:TIIST44_10835 or lim:L103DPR2_00083

2. Myo-Inositol-1(Or 4)-Monophosphatase, EC 3.1.3.25
   Inositol 3-phosphate + H2O -> Phosphate + L-Inositol  (cytosol)
   Genes: rru:Rru_A1687

3. myo-Inositol:NAD+ 2-oxidoreductase, EC 1.1.1.18
   L-Inositol + NAD <-> 2-Inosose + NADH + H+  (cytosol)
   Genes: kol:Kole_0987 or msm:MSMEG_4650 or pad:TIIST44_07100 or ppc:HMPREF9154_0128

4. Dttp:Alpha-D-Glucose-1-Phosphate Thymidylyltransferase, EC 2.7.7.24
   Glucose-1-phosphate + TTP <-> PPi + dTDPglucose  (cytosol)
   Genes: pad:TIIST44_04260

Subsystem: Streptomycin biosynthesis